Lysine biosynthesis in Selenomonas sp. oral taxon 137
Subsystem of 712531.0 (lanl/friendlyNets), a genome-scale metabolic model of Selenomonas sp. oral taxon 137. It holds 13 reactions and 8 genes.
The model file names no subsystems; reactions are grouped by the subsystem or pathway that their identifiers have in BiGG, VMH, KEGG or MetaCyc, so a group may be only a fragment of its pathway.

1. L-aspartate-4-semialdehyde hydro-lyase [adding pyruvate and cyclizing; (2S,4S)-4-hydroxy-2,3,4,5-tetrahydrodipicolinate-forming] (rxn40037_c0), EC 4.3.3.7
   Pyruvate + L-Aspartate4-semialdehyde ⇌ (2S,4S)-4-Hydroxy-2,3,4,5-tetrahydrodipicolinate + H2O + H+  (cytosol)
   Genes: EFR41922.1

2. 2,3,4,5-tetrahydrodipicolinate:NADP+ 4-oxidoreductase (rxn39452_c0)
   H2O + NADP + tetrahydrodipicolinate ⇌ NADPH + H+ + (2S,4S)-4-Hydroxy-2,3,4,5-tetrahydrodipicolinate  (cytosol)
   Genes: EFR40895.1

3. 2,3,4,5-tetrahydrodipicolinate:NAD+ 4-oxidoreductase (rxn39451_c0), EC 1.17.1.8
   H2O + NAD + tetrahydrodipicolinate ⇌ NADH + H+ + (2S,4S)-4-Hydroxy-2,3,4,5-tetrahydrodipicolinate  (cytosol)
   Genes: EFR40895.1

4. LL-2,6-Diaminoheptanedioate 2-epimerase (rxn01974_c0), EC 5.1.1.7
   LL-2,6-Diaminopimelate ⇌ meso-2,6-Diaminopimelate  (cytosol)
   Genes: EFR41365.1

5. UDP-N-acetylmuramoyl-L-alanyl-D-glutamate:(L)-meso-2,6-diaminoheptanedioate gamma-ligase (ADP-forming) (rxn02011_c0), EC 6.3.2.13
   UDP-N-acetylmuramoyl-L-alanyl-D-glutamate + ATP + meso-2,6-Diaminopimelate → UDP-N-acetylmuramoyl-L-alanyl-D-gamma-glutamyl-meso-2-6-diaminopimelate + ADP + Phosphate + H+  (cytosol)
   Genes: EFR40846.1

6. UDP-N-acetylmuramoyl-L-alanyl-D-glutamyl-meso-2,6-diaminoheptanedioate:D-alanyl-D-alanine ligase(ADP-forming) (rxn03164_c0), EC 6.3.2.10, 6.3.2.15
   ATP + Ala-Ala + UDP-N-acetylmuramoyl-L-alanyl-D-gamma-glutamyl-meso-2-6-diaminopimelate → ADP + Phosphate + H+ + UDP-N-acetylmuramoyl-L-alanyl-D-glutamyl-6-carboxy-L-lysyl-D-alanyl- D-alanine  (cytosol)
   Genes: EFR40696.1 or EFR40973.1

7. meso-2,6-diaminoheptanedioate:NADP+ oxidoreductase (deaminating) (rxn01991_c0), EC 1.4.1.16
   H2O + NADP + meso-2,6-Diaminopimelate ⇌ L-2-Amino-6-oxopimelate + NADPH + NH3 + H+  (cytosol)
   Genes: EFR40129.1

8. rxn03012 (rxn03012_c0), EC 3.5.99.-
   L-2-Amino-6-oxopimelate → H2O + H+ + tetrahydrodipicolinate  (cytosol)

9. 2,3,4,5-Tetrahydrodipicolinate:NADP+ oxidoreductase (rxn02929_c0), EC 1.3.1.26
   tetrahydrodipicolinate + NADP ⇌ NADPH + H+ + Dihydrodipicolinate  (cytosol)
   Genes: EFR40895.1

10. Acetyl-CoA:L-2,3,4,5-tetrahydrodipicolinate N2-acetyltransferase (rxn03030_c0), EC 2.3.1.89
   H2O + Acetyl-CoA + tetrahydrodipicolinate → CoA + L-2-Acetamido-6-oxopimelate  (cytosol)

11. Acetyl-L,L-diaminopimelate aminotransferase (rxn03086_c0), EC 2.6.1.-
   L-2-Acetamido-6-oxopimelate + L-Glutamate → N-acetyl-LL-2,6-diaminopimelate + 2-Oxoglutarate  (cytosol)

12. N6-Acetyl-LL-2,6-diaminoheptanedioate amidohydrolase (rxn01972_c0), EC 3.5.1.47
   H2O + N-acetyl-LL-2,6-diaminopimelate → Acetate + LL-2,6-Diaminopimelate  (cytosol)

13. meso-2,6-diaminoheptanedioate carboxy-lyase (L-lysine-forming) (rxn00313_c0), EC 4.1.1.20
   H+ + meso-2,6-Diaminopimelate → CO2 + L-Lysine  (cytosol)
   Genes: EFR39877.1